Biosynthesis of siderophore group nonribosomal peptides in Streptococcus pneumoniae (strain CGSP14)
Subsystem of Path2Models BMID000000141636, a genome-scale metabolic model of Streptococcus pneumoniae (strain CGSP14). It holds 3 reactions and 3 genes.
The model assigns no subsystems; reactions are grouped by the KEGG pathway of their KEGG reaction, so a group may be only a fragment of its pathway. Arrows are two-way because the pipeline did not curate directions.

- H(+) + NADH(2-) + 2,3-dihydroxybenzoate <-> 2,3-dihydroxy-2,3-dihydrobenzoate + NAD(+) in the intracellular. 2,3-dihydro-2,3-dihydroxybenzoate:NAD+ oxidoreductase (EC 1.3.1.28), no gene assigned. KEGG R01505.
- H2O + isochorismate(2-) <-> 2,3-dihydroxy-2,3-dihydrobenzoate + pyruvate in the intracellular. Isochorismate pyruvate-hydrolase (EC 3.3.2.1), encoded by MetaCyc_GI38_1579_MONOMER or MetaCyc_GI38_1732_MONOMER. KEGG R03037.
- chorismate(2-) <-> isochorismate(2-) in the intracellular. chorismate hydroxymutase (EC 5.4.4.2, 5.4.99.6), encoded by MetaCyc_GI38_1815_MONOMER. KEGG R01717.

Genes: MetaCyc_GI38_1815_MONOMER, MetaCyc_GI38_1579_MONOMER, MetaCyc_GI38_1732_MONOMER